Starch and sucrose metabolism - Listeria monocytogenes SLCC2540 (serotype 3b)
KEGG pathway lmot00500
Organism: Listeria monocytogenes SLCC2540 (serotype 3b) (Prokaryotes > Bacteria > Bacilli > Listeria)
Projected from a reference pathway through KEGG orthologs, so not all of it need apply to this organism.
Class: Metabolism > Carbohydrate metabolism

Reactions
* D-Glucose 1-phosphate => UDP-glucose. UTP + D-Glucose 1-phosphate <=> Diphosphate + UDP-glucose (R00289, EC 2.7.7.9). Catalysed by UTP--glucose-1-phosphate uridylyltransferase: galU (LMOSLCC2540_1074).
* D-Glucose 1-phosphate <=> D-Glucose 6-phosphate (R08639, EC 5.4.2.2). Catalysed by phosphoglucomutase: LMOSLCC2540_2508.
* D-Glucose => D-Glucose 6-phosphate. ATP + D-Glucose <=> ADP + D-Glucose 6-phosphate (R00299, EC 2.7.1.2). Catalysed by glucokinase: glcK (LMOSLCC2540_1389).
* beta-D-Glucose 1-phosphate <=> D-Glucose 6-phosphate (R11310, EC 5.4.2.6). Catalysed by beta-phosphoglucomutase: LMOSLCC2540_2881.
* D-Glucose 6-phosphate <=> D-Fructose 6-phosphate (R00771, EC 5.3.1.9). Catalysed by glucose-6-phosphate isomerase: pgi (LMOSLCC2540_2402).
* alpha,alpha'-Trehalose 6-phosphate => D-Glucose + D-Glucose 6-phosphate. H2O + alpha,alpha'-Trehalose 6-phosphate <=> D-Glucose + D-Glucose 6-phosphate (R00837, EC 3.2.1.93). Catalysed by trehalose-6-phosphate hydrolase: treC-1 (LMOSLCC2540_0859), treC-2 (LMOSLCC2540_1305).
* alpha,alpha-Trehalose => alpha,alpha'-Trehalose 6-phosphate. alpha,alpha-Trehalose + Protein N(pi)-phospho-L-histidine <=> alpha,alpha'-Trehalose 6-phosphate + Protein histidine (R02780, EC 2.7.1.201). Catalysed by sugar PTS system EIIA component: LMOSLCC2540_1017; trehalose PTS system EIIBC or EIIBCA component: treB (LMOSLCC2540_1306).
* Cellobiose => D-Glucose. Cellobiose + H2O <=> 2 D-Glucose (R00306, EC 3.2.1.21). Catalysed by beta-glucosidase: bglX-1 (LMOSLCC2540_1809), bglX-2 (LMOSLCC2540_2834); beta-glucosidase: LMOSLCC2540_0386.
* Cellobiose => 6-Phospho-beta-D-glucosyl-(1,4)-D-glucose. Protein N(pi)-phospho-L-histidine + Cellobiose <=> Protein histidine + 6-Phospho-beta-D-glucosyl-(1,4)-D-glucose (R11172, EC 2.7.1.205). Catalysed by cellobiose PTS system EIIA component: LMOSLCC2540_0316, LMOSLCC2540_0872, LMOSLCC2540_0916, LMOSLCC2540_1802, LMOSLCC2540_2357, LMOSLCC2540_2726, LMOSLCC2540_2818, LMOSLCC2540_2833; cellobiose PTS system EIIB component: LMOSLCC2540_0314, LMOSLCC2540_0388, LMOSLCC2540_0873, LMOSLCC2540_0914, LMOSLCC2540_1092, LMOSLCC2540_1803, LMOSLCC2540_2408, LMOSLCC2540_2724, LMOSLCC2540_2815, LMOSLCC2540_2835; cellobiose PTS system EIIC component: LMOSLCC2540_0040, LMOSLCC2540_0313, LMOSLCC2540_0387, LMOSLCC2540_0874, celB (LMOSLCC2540_0901), LMOSLCC2540_0915, LMOSLCC2540_2725, LMOSLCC2540_2760, LMOSLCC2540_2816, LMOSLCC2540_2836.
* 6-Phospho-beta-D-glucosyl-(1,4)-D-glucose => D-Glucose 6-phosphate + D-Glucose. 6-Phospho-beta-D-glucosyl-(1,4)-D-glucose + H2O <=> D-Glucose + D-Glucose 6-phosphate (R00839, EC 3.2.1.86). Catalysed by 6-phospho-beta-glucosidase: LMOSLCC2540_0527, LMOSLCC2540_0541; 6-phospho-beta-glucosidase: LMOSLCC2540_0018, LMOSLCC2540_0269, LMOSLCC2540_0284, LMOSLCC2540_0331, LMOSLCC2540_0579, bglH (LMOSLCC2540_0917), LMOSLCC2540_2814, bglA (LMOSLCC2540_2824).
* Cellodextrin => Cellobiose + D-Glucose. Cellodextrin + (n-2) H2O <=> (n-2) D-Glucose + Cellobiose (R02887, EC 3.2.1.21). Catalysed by beta-glucosidase: bglX-1, bglX-2; beta-glucosidase: LMOSLCC2540_0386.
* Starch <=> Dextrin + Maltose (R02112, EC 3.2.1.133). Catalysed by cyclomaltodextrinase / maltogenic alpha-amylase / neopullulanase: LMOSLCC2540_2223.
* Maltose => D-Glucose. Maltose + H2O <=> 2 D-Glucose (R00028, EC 3.2.1.20). Catalysed by alpha-glucosidase: LMOSLCC2540_0186.
* Maltose => D-Glucose + beta-D-Glucose 1-phosphate. Maltose + Orthophosphate <=> D-Glucose + beta-D-Glucose 1-phosphate (R01555, EC 2.4.1.8). Catalysed by maltose phosphorylase: LMOSLCC2540_2218.
* Maltose => Maltose 6'-phosphate. Protein N(pi)-phospho-L-histidine + Maltose <=> Protein histidine + Maltose 6'-phosphate (R04111, EC 2.7.1.208). Catalysed by sugar PTS system EIIA component: LMOSLCC2540_1017.
* Dextrin => D-Glucose. Dextrin + H2O <=> D-Glucose + Dextrin (R01791, EC 3.2.1.10). Catalysed by oligo-1,6-glucosidase: malL-1 (LMOSLCC2540_0187), malL-2 (LMOSLCC2540_0263).
* Cyclomaltodextrin => Maltodextrin. Cyclomaltodextrin + H2O <=> Maltodextrin (R03122, EC 3.2.1.54). Catalysed by cyclomaltodextrinase / maltogenic alpha-amylase / neopullulanase: LMOSLCC2540_2223.
* Maltodextrin => Maltose. Maltodextrin + H2O <=> Maltose (R11262, EC 3.2.1.133). Catalysed by cyclomaltodextrinase / maltogenic alpha-amylase / neopullulanase: LMOSLCC2540_2223.
* Sucrose => D-Glucose + D-Fructose. Sucrose + H2O <=> D-Fructose + D-Glucose (R00801, EC 3.2.1.10, 3.2.1.20). Catalysed by oligo-1,6-glucosidase: malL-1, malL-2; alpha-glucosidase: LMOSLCC2540_0186.
* D-Fructose => D-Fructose 6-phosphate. ATP + D-Fructose <=> ADP + D-Fructose 6-phosphate (R00760, EC 2.7.1.4). Catalysed by fructokinase: scrK (LMOSLCC2540_0812).
* Sucrose <=> D-Fructose + D-Glucose 1-phosphate. Sucrose + Orthophosphate <=> D-Fructose + D-Glucose 1-phosphate (R00803, EC 2.4.1.7). Catalysed by sucrose phosphorylase: gtfA (LMOSLCC2540_0264).
* Sucrose => Sucrose 6-phosphate. Sucrose + Protein N(pi)-phospho-L-histidine <=> Sucrose 6-phosphate + Protein histidine (R00811, EC 2.7.1.211). Catalysed by sucrose PTS system EIIBCA or EIIBC component: LMOSLCC2540_1740.
* Isomaltose => D-Glucose. Isomaltose + H2O <=> alpha-D-Glucose + D-Glucose (R01718, EC 3.2.1.10). Catalysed by oligo-1,6-glucosidase: malL-1, malL-2.
* beta-D-Glucoside => D-Glucose. beta-D-Glucoside + H2O <=> D-Glucose + ROH (R03527, EC 3.2.1.21). Catalysed by beta-glucosidase: bglX-1, bglX-2; beta-glucosidase: LMOSLCC2540_0386.
